One subsystem of EcuniculiEcunIII-L (maureencarey/paradigm), a genome-scale metabolic model of an organism or community that the file does not name: 3 reactions and 3 genes.
The model file names no subsystems; reactions are grouped by the subsystem or pathway that their identifiers have in BiGG, VMH, KEGG or MetaCyc, so a group may be only a fragment of its pathway.

reaction | equation | compartment | EC | gene rule | PMID
Adenylate kinase (Inorganic triphosphate) | AMP + Inorganic triphosphate => ADP + Diphosphate | cytosol | 2.7.4.3 | M970_060600-t41_1-p1 | -
5-Methylcytosine aminohydrolase | 5-Methylcytosine + H2O + H+ => Ammonium + Thymine | cytosol | 3.5.4.1 | M970_092000-t41_1-p1 | -
CTP synthase  NH3 | ATP + Ammonium + UTP => ADP + CTP + 2 H+ + Phosphate | cytosol | 6.3.4.2 | M970_110870-t41_1-p1 | -

Genes: M970_060600-t41_1-p1, M970_092000-t41_1-p1, M970_110870-t41_1-p1

Subsystem: Nucleotide Metabolism